Phospholipid Biosynthesis CL(14:0/18:1(9Z)/14:0/17:0cycw7) (PW687667)

Organism: Helicobacter canadensis MIT 98-5491
Category: Metabolic
Propagated by homology from PW001045

Summary
Phospholipids are membrane components in E. coli. The major phospholipids of E. coli are phosphatidylethanolamine, phosphatidylglycerol, and cardiolipin. All phospholipids contain sn-glycerol-3-phosphate esterified with fatty acids at the sn-1 and sn-2 positions. The reaction starts from a glycerone phosphate (dihydroxyacetone phosphate) produced in glycolysis. The glycerone phosphate is transformed into an sn-glycerol 3-phosphate (glycerol 3 phosphate) by NADPH-driven glycerol-3-phosphate dehydrogenase. sn-Glycerol 3-phosphate is transformed to a 1-acyl-sn-glycerol 3-phosphate (lysophosphatidic acid). This can be achieved by an sn-glycerol-3-phosphate acyltransferase that interacts either with a long-chain acyl-CoA or with an acyl-[acp]. The 1-acyl-sn-glycerol 3-phosphate is transformed into a 1,2-diacyl-sn-glycerol 3-phosphate (phosphatidic acid) through a 1-acylglycerol-3-phosphate O-acyltransferase. This compound is then converted into a CPD-diacylglycerol through a CTP phosphatidate cytididyltransferase. CPD-diacylglycerol can be transformed either into an L-1-phosphatidylserine or an L-1-phosphatidylglycerol-phosphate through a phosphatidylserine synthase or a phosphatidylglycerophosphate synthase, respectively. The L-1-phosphatidylserine transforms into L-1-phosphatidylethanolamine through a phosphatidylserine decarboxylase. On the other hand, L-1-phosphatidylglycerol-phosphate gets transformed into an L-1-phosphatidyl-glycerol through a phosphatidylglycerophosphatase. These 2 products combine to produce a cardiolipin and an ethanolamine. The L-1 phosphatidyl-glycerol can also interact with cardiolipin synthase resulting in a glycerol and a cardiolipin.

Reactions among these elements
1. LysoPA(14:0/0:0) + Oleoyl-CoA => Coenzyme A + PA(14:0/18:1(9Z)); enzyme: 1-Acyl-sn-glycerol-3-phosphate acyltransferase
2. PA(14:0/18:1(9Z)) + Hydrogen Ion + Cytidine triphosphate => Pyrophosphate + CDP-DG(14:0/18:1(9Z)); enzyme: Phosphatidate cytidylyltransferase
3. PS(14:0/18:1(9Z)) + Hydrogen Ion => PE(14:0/18:1(9Z)) + Carbon dioxide; enzyme: phosphatidylserine decarboxylase, Phosphatidylserine decarboxylase

Proteins
Glycerol-3-phosphate dehydrogenase [NAD(P)+]; 1-acyl-sn-glycerol-3-phosphate acyltransferase; Phosphatidate cytidylyltransferase; tRNA (uracil-5-)-methyltransferase; CDP-diacylglycerol--glycerol-3-phosphate 3-phosphatidyltransferase; Phosphatidylglycerophosphatase A; Pyruvate dehydrogenase

Genes in the diagram
gpsA, HCAN_1293, plsC, cdsA, trmA, psd, pgsA, cstA, pgpA, HCAN_1409

Metabolites
acyl-[acp] ; a holo-[acyl-carrier protein]; Carbon dioxide; CDP-DG(14:0/17:0cycw7); CDP-DG(14:0/18:1(9Z)); CL(14:0/18:1(9Z)/14:0/17:0cycw7); Coenzyme A; Cytidine monophosphate; Cytidine triphosphate; Dihydroxyacetone phosphate; Ethanolamine; Glycerol; Glycerol 3-phosphate; Hydrogen Ion; L-Serine; LysoPA(14:0/0:0); NADP; NADPH; Oleoyl-CoA; PA(14:0/18:1(9Z)); PE(14:0/18:1(9Z)); PG(14:0/17:0cycw7); PG(14:0/18:1(9Z)); PGP(14:0/17:0cycw7); Phosphate; Protein; PS(14:0/18:1(9Z)); Pyrophosphate; Tetradecanoyl-CoA ; Water